One subsystem of PlantCoreMetabolism v1.3.0 (cropsinsilico/ODE_FBA_Photosynthesis2021), a genome-scale metabolic model of an organism or community that the file does not name: 4 reactions and 6 genes.

reaction | equation | compartment | EC | gene rule | PMID
PHOSPHOGLUCMUT-RXN:|Phosphoglucomutase| | GLC-1-P <=> GLC-6-P | plastid | 5.4.2.2 | Glyma.10G210700 or Glyma.03G046100 or Glyma.20G179900 or Glyma.20G018000 or Glyma.03G042000 | -
PHOSPHOGLUCMUT-RXN:|Phosphoglucomutase| | GLC-1-P <=> GLC-6-P | cytoplasm | 5.4.2.2 | Glyma.03G042000 or Glyma.05G237000 | -
GLUCOKIN-RXN:Glucokinase | 0.35 aATP + 0.65 ATP + beta-D-Glucose => GLC-6-P + 0.5 ADP + 0.5 aADP + 0.85 H+ | cytoplasm | 2.7.1.2 | - | -
GLUCOKIN-RXN:Glucokinase | 0.9 ATP + beta-D-Glucose + 0.1 aATP => 0.9 H+ + 0.8 ADP + 0.2 aADP + GLC-6-P | plastid | 2.7.1.2 | - | -

Subsystem: glycogendegradationI